Pathway: Nucleotide metabolism - Alcanivorax borkumensis
KEGG pathway abo01232
Organism: Alcanivorax borkumensis (Prokaryotes > Bacteria > other Gammaproteobacteria > Alcanivorax)
Projected from a reference pathway through KEGG orthologs, so not all of it need apply to this organism.
Class: Pathway map

Deoxyribonucleotide biosynthesis, ADP/GDP/CDP/UDP => dATP/dGTP/dCTP/dUTP (module M00053, complete in this genome):
(1) ADP => dADP. dADP + Thioredoxin disulfide + H2O <=> Thioredoxin + ADP (R02017, EC 1.17.4.1). Catalysed by ribonucleoside-diphosphate reductase alpha chain: nrdA (ABO_0711); ribonucleoside-diphosphate reductase beta chain: nrdB (ABO_0710).
(2) dADP <=> dATP. ATP + dADP <=> ADP + dATP (R01137, EC 2.7.4.6). Catalysed by nucleoside-diphosphate kinase: ndk (ABO_1864).
(3) New starting compound: GDP => dGDP. dGDP + Thioredoxin disulfide + H2O <=> GDP + Thioredoxin (R02019, EC 1.17.4.1). Catalysed by ribonucleoside-diphosphate reductase alpha chain: nrdA; ribonucleoside-diphosphate reductase beta chain: nrdB.
(4) dGDP <=> dGTP. ATP + dGDP <=> ADP + dGTP (R01857, EC 2.7.4.6). Catalysed by nucleoside-diphosphate kinase: ndk.
(5) New starting compound: CDP => dCDP. dCDP + Thioredoxin disulfide + H2O <=> Thioredoxin + CDP (R02024, EC 1.17.4.1). Catalysed by ribonucleoside-diphosphate reductase alpha chain: nrdA; ribonucleoside-diphosphate reductase beta chain: nrdB.
(6) dCDP <=> dCTP. ATP + dCDP <=> ADP + dCTP (R02326, EC 2.7.4.6). Catalysed by nucleoside-diphosphate kinase: ndk.
(7) New starting compound: UDP <=> dUDP. dUDP + Thioredoxin disulfide + H2O <=> Thioredoxin + UDP (R02018, EC 1.17.4.1). Catalysed by ribonucleoside-diphosphate reductase alpha chain: nrdA; ribonucleoside-diphosphate reductase beta chain: nrdB.
(8) dUDP <=> dUTP. ATP + dUDP <=> ADP + dUTP (R02331, EC 2.7.4.6). Catalysed by nucleoside-diphosphate kinase: ndk.

Pyrimidine deoxyribonucleotide biosynthesis, UDP => dTTP (module M00938, complete in this genome):
(1) UDP <=> dUDP. Reaction R02018 (nrdA, nrdB), as in step 7 of module M00053.
(2) dUDP <=> dUTP. Reaction R02331 (ndk), as in step 8 of module M00053.
(3) dUTP => dUMP. dUTP + H2O <=> dUMP + Diphosphate (R02100, EC 3.6.1.23). Catalysed by dUTP diphosphatase: dut (ABO_0212).
(4) dUMP => dTMP. dUMP + 5,10-Methylenetetrahydrofolate <=> Dihydrofolate + dTMP (R02101, EC 2.1.1.45). Catalysed by thymidylate synthase: thyA (ABO_2344).
(5) dTMP => dTDP. ATP + dTMP <=> ADP + dTDP (R02094, EC 2.7.4.9). Catalysed by dTMP kinase: dsbD-2 (ABO_1074).
(6) dTDP <=> dTTP. ATP + dTDP <=> ADP + dTTP (R02093, EC 2.7.4.6). Catalysed by nucleoside-diphosphate kinase: ndk.

Guanine ribonucleotide biosynthesis, IMP => GDP,GTP (module M00050, complete in this genome):
(1) IMP => Xanthosine 5'-phosphate. IMP + NAD+ + H2O <=> Xanthosine 5'-phosphate + NADH + H+ (R01130, EC 1.1.1.205). Catalysed by IMP dehydrogenase: guaB (ABO_1851).
(2) Xanthosine 5'-phosphate => GMP. ATP + Xanthosine 5'-phosphate + Ammonia <=> AMP + Diphosphate + GMP (R01230, EC 6.3.5.2). Catalysed by GMP synthase (glutamine-hydrolysing): guaA (ABO_0051), guaA (ABO_1850). Alternatively: ATP + Xanthosine 5'-phosphate + L-Glutamine + H2O <=> AMP + Diphosphate + GMP + L-Glutamate (R01231, EC 6.3.5.2). Catalysed by GMP synthase (glutamine-hydrolysing): guaA.
(3) GMP <=> GDP. ATP + GMP <=> ADP + GDP (R00332, EC 2.7.4.8). Catalysed by guanylate kinase: gmk-2 (ABO_0178).
(4) GDP <=> GTP. ATP + GDP <=> ADP + GTP (R00330, EC 2.7.4.6). Catalysed by nucleoside-diphosphate kinase: ndk.

Pyrimidine ribonucleotide biosynthesis, UMP => UDP/UTP,CDP/CTP (module M00052, complete in this genome):
(1) UMP <=> UDP. ATP + UMP <=> ADP + UDP (R00158, EC 2.7.4.22). Catalysed by uridylate kinase: pyrH (ABO_1145).
(2) UDP <=> UTP. ATP + UDP <=> ADP + UTP (R00156, EC 2.7.4.6). Catalysed by nucleoside-diphosphate kinase: ndk.
(3) UTP => CTP. ATP + UTP + Ammonia <=> ADP + Orthophosphate + CTP (R00571, EC 6.3.4.2). Catalysed by CTP synthase: pyrG (ABO_1162). Alternatively: ATP + UTP + L-Glutamine + H2O <=> ADP + Orthophosphate + CTP + L-Glutamate (R00573, EC 6.3.4.2). Catalysed by CTP synthase: pyrG.
(4) CTP <=> CDP. ATP + CDP <=> ADP + CTP (R00570, EC 2.7.4.6). Catalysed by nucleoside-diphosphate kinase: ndk.

Adenine ribonucleotide biosynthesis, IMP => ADP,ATP (module M00049, complete in this genome):
(1) IMP => N6-(1,2-Dicarboxyethyl)-AMP. GTP + IMP + L-Aspartate <=> GDP + Orthophosphate + N6-(1,2-Dicarboxyethyl)-AMP (R01135, EC 6.3.4.4). Catalysed by adenylosuccinate synthase: purA (ABO_2197).
(2) N6-(1,2-Dicarboxyethyl)-AMP => AMP. N6-(1,2-Dicarboxyethyl)-AMP <=> Fumarate + AMP (R01083, EC 4.3.2.2). Catalysed by adenylosuccinate lyase: purB (ABO_1273).
(3) AMP <=> ADP. ATP + AMP <=> 2 ADP (R00127, EC 2.7.4.3). Catalysed by adenylate kinase: adk (ABO_0840).
(4) ADP <=> ATP. ATP + NDP <=> ADP + Nucleoside triphosphate (R00331, EC 2.7.4.6). Catalysed by nucleoside-diphosphate kinase: ndk.

Adenine ribonucleotide degradation, AMP => Urate (module M00958, partly present):
(1) AMP => IMP. Reaction R00181. No gene is listed for this step.
(2) IMP => Inosine. IMP + H2O <=> Inosine + Orthophosphate (R01126, EC 3.1.3.5, 3.1.3.-). Catalysed by 5'-nucleotidase: ABO_1438; GMP/IMP 5'-nucleotidase: ABO_0278.
(3) From the substrate of step 1: AMP => Adenosine. AMP + H2O <=> Adenosine + Orthophosphate (R00183, EC 3.1.3.5). Catalysed by 5'-nucleotidase: ABO_1438.
(4) Adenosine => Inosine. Adenosine + H2O <=> Inosine + Ammonia (R01560, EC 3.5.4.4). Catalysed by adenosine deaminase: ABO_1878; purine-nucleoside/S-methyl-5'-thioadenosine phosphorylase / adenosine deaminase: ABO_0477.
(5) Inosine <=> Hypoxanthine. Inosine + Orthophosphate <=> Hypoxanthine + alpha-D-Ribose 1-phosphate (R01863, EC 2.4.2.1). Catalysed by purine-nucleoside/S-methyl-5'-thioadenosine phosphorylase / adenosine deaminase: ABO_0477; purine/pyrimidine-nucleoside phosphorylase: ABO_2626.
(6) Hypoxanthine => Xanthine. Reaction R01768 or R01769. No gene is listed for this step.
(7) Xanthine => Urate. Reaction R02103 or R02107. No gene is listed for this step.

Guanine ribonucleotide degradation, GMP => Urate (module M00959, partly present):
(1) GMP => Guanosine. GMP + H2O <=> Guanosine + Orthophosphate (R01227, EC 3.1.3.5, 3.1.3.-). Catalysed by 5'-nucleotidase: ABO_1438; GMP/IMP 5'-nucleotidase: ABO_0278.
(2) Guanosine <=> Guanine. Guanosine + Orthophosphate <=> Guanine + alpha-D-Ribose 1-phosphate (R02147, EC 2.4.2.1). Catalysed by purine-nucleoside/S-methyl-5'-thioadenosine phosphorylase / adenosine deaminase: ABO_0477; purine/pyrimidine-nucleoside phosphorylase: ABO_2626.
(3) Guanine => Xanthine. Reaction R01676. No gene is listed for this step.
(4) Xanthine => Urate. Reaction R02103 or R02107. No gene is listed for this step.

Further reactions:
* AMP => Adenine. AMP + H2O <=> Adenine + D-Ribose 5-phosphate (R00182, EC 3.2.2.4). Catalysed by pyrimidine/purine-5'-nucleotide nucleosidase: ABO_0657.
* Hypoxanthine => IMP. IMP + Diphosphate <=> Hypoxanthine + 5-Phospho-alpha-D-ribose 1-diphosphate (R01132, EC 2.4.2.8). Catalysed by hypoxanthine phosphoribosyltransferase: hpt (ABO_1020).
* dGTP => Deoxyguanosine. dGTP + H2O <=> Deoxyguanosine + Triphosphate (R01856, EC 3.1.5.1). Catalysed by dGTPase: dgt (ABO_2640).
* dGMP => Deoxyguanosine. dGMP + H2O <=> Deoxyguanosine + Orthophosphate (R01968, EC 3.1.3.5). Catalysed by 5'-nucleotidase: ABO_1438.
* Guanine => GMP. GMP + Diphosphate <=> Guanine + 5-Phospho-alpha-D-ribose 1-diphosphate (R01229, EC 2.4.2.8). Catalysed by hypoxanthine phosphoribosyltransferase: hpt.
* dGMP <=> dGDP. ATP + dGMP <=> ADP + dGDP (R02090, EC 2.7.4.8). Catalysed by guanylate kinase: gmk-2.
* CMP => Cytosine. CMP + H2O <=> Cytosine + D-Ribose 5-phosphate (R00510, EC 3.2.2.10). Catalysed by pyrimidine/purine-5'-nucleotide nucleosidase: ABO_0657.
* Uracil => UMP. UMP + Diphosphate <=> Uracil + 5-Phospho-alpha-D-ribose 1-diphosphate (R00966, EC 2.4.2.9). Catalysed by uracil phosphoribosyltransferase: upp (ABO_1991); pyrimidine operon attenuation protein / uracil phosphoribosyltransferase: pyrR (ABO_0036).
* UMP => Uridine. UMP + H2O <=> Uridine + Orthophosphate (R00963, EC 3.1.3.5). Catalysed by 5'-nucleotidase: ABO_1438.
* UMP => Uracil. UMP + H2O <=> Uracil + D-Ribose 5-phosphate (R12955, EC 3.2.2.10). Catalysed by pyrimidine/purine-5'-nucleotide nucleosidase: ABO_0657.
* Uridine <=> Uracil. Uridine + Orthophosphate <=> Uracil + alpha-D-Ribose 1-phosphate (R01876, EC 2.4.2.2). Catalysed by purine/pyrimidine-nucleoside phosphorylase: ABO_2626.
* CMP => Cytidine. CMP + H2O <=> Cytidine + Orthophosphate (R00511, EC 3.1.3.5). Catalysed by 5'-nucleotidase: ABO_1438.
* CMP <=> CDP. ATP + CMP <=> ADP + CDP (R00512, EC 2.7.4.25). Catalysed by CMP/dCMP kinase: cmk (ABO_1746).
* Cytidine <=> Cytosine. Cytidine + Orthophosphate <=> Cytosine + alpha-D-Ribose 1-phosphate (R02296, EC 2.4.2.2). Catalysed by purine/pyrimidine-nucleoside phosphorylase: ABO_2626.
* dUMP => dUDP. ATP + dUMP <=> ADP + dUDP (R02098, EC 2.7.4.9). Catalysed by dTMP kinase: dsbD-2.
* dUMP => Deoxyuridine. dUMP + H2O <=> Deoxyuridine + Orthophosphate (R02102, EC 3.1.3.5). Catalysed by 5'-nucleotidase: ABO_1438.
* dCMP => Deoxycytidine. dCMP + H2O <=> Deoxycytidine + Orthophosphate (R01664, EC 3.1.3.5). Catalysed by 5'-nucleotidase: ABO_1438.
* dCMP <=> dCDP. ATP + dCMP <=> ADP + dCDP (R01665, EC 2.7.4.25). Catalysed by CMP/dCMP kinase: cmk.
* dCTP => dUTP. dCTP + H2O <=> dUTP + Ammonia (R02325, EC 3.5.4.13). Catalysed by dCTP deaminase: dcd (ABO_1577).
* dTMP => Thymidine. dTMP + H2O <=> Thymidine + Orthophosphate (R01569, EC 3.1.3.5). Catalysed by 5'-nucleotidase: ABO_1438.
* dTMP => Thymine. dTMP + H2O <=> Thymine + 2-Deoxy-D-ribose 1-phosphate (R12956, EC 3.2.2.10). Catalysed by pyrimidine/purine-5'-nucleotide nucleosidase: ABO_0657.
* Thymidine <=> Thymine. Thymidine + Orthophosphate <=> Thymine + 2-Deoxy-D-ribose 1-phosphate (R01570, EC 2.4.2.2). Catalysed by purine/pyrimidine-nucleoside phosphorylase: ABO_2626.
* dTTP => dTMP. dTTP + H2O <=> dTMP + Diphosphate (R11323, EC 3.6.1.9, 3.6.1.-). Catalysed by nucleoside triphosphate diphosphatase: ABO_1622; nucleoside triphosphate pyrophosphatase: maf-1 (ABO_0533).
* Adenosine <=> Adenine. Adenosine + Orthophosphate <=> Adenine + alpha-D-Ribose 1-phosphate (R01561, EC 2.4.2.1). Catalysed by purine-nucleoside/S-methyl-5'-thioadenosine phosphorylase / adenosine deaminase: ABO_0477; purine/pyrimidine-nucleoside phosphorylase: ABO_2626.
* Xanthine => Xanthosine 5'-phosphate. Xanthosine 5'-phosphate + Diphosphate <=> Xanthine + 5-Phospho-alpha-D-ribose 1-diphosphate (R02142, EC 2.4.2.8). Catalysed by hypoxanthine phosphoribosyltransferase: hpt.
* Xanthosine 5'-phosphate => Xanthosine. Xanthosine 5'-phosphate + H2O <=> Xanthosine + Orthophosphate (R02719, EC 3.1.3.5). Catalysed by 5'-nucleotidase: ABO_1438.
* Xanthosine <=> Xanthine. Xanthosine + Orthophosphate <=> Xanthine + alpha-D-Ribose 1-phosphate (R02297, EC 2.4.2.1). Catalysed by purine/pyrimidine-nucleoside phosphorylase: ABO_2626.
* ATP => AMP. ATP + H2O <=> AMP + Diphosphate (R00087, EC 3.6.1.9). Catalysed by nucleoside triphosphate diphosphatase: ABO_1622.
* GTP => GMP. GTP + H2O <=> GMP + Diphosphate (R00426, EC 3.6.1.9). Catalysed by nucleoside triphosphate diphosphatase: ABO_1622.
* UTP => UMP. UTP + H2O <=> UMP + Diphosphate (R00662, EC 3.6.1.9, 3.6.1.-). Catalysed by nucleoside triphosphate diphosphatase: ABO_1622; nucleoside triphosphate pyrophosphatase: maf-1; UTP pyrophosphatase: ABO_0695.
* CTP => CMP. CTP + H2O <=> CMP + Diphosphate (R00515, EC 3.6.1.9, 3.6.1.-). Catalysed by nucleoside triphosphate diphosphatase: ABO_1622; nucleoside triphosphate pyrophosphatase: maf-1.
* XTP => Xanthosine 5'-phosphate. XTP + H2O <=> Xanthosine 5'-phosphate + Diphosphate (R02720, EC 3.6.1.66). Catalysed by XTP/dITP diphosphohydrolase: ABO_1877, ABO_2578.
* dIDP <=> dITP. ATP + dIDP <=> ADP + dITP (R03530, EC 2.7.4.6). Catalysed by nucleoside-diphosphate kinase: ndk.
* dITP => 2'-Deoxyinosine 5'-phosphate. dITP + H2O <=> 2'-Deoxyinosine 5'-phosphate + Diphosphate (R03531, EC 3.6.1.66). Catalysed by XTP/dITP diphosphohydrolase: ABO_1877, ABO_2578.
* 2'-Deoxyinosine 5'-phosphate => Deoxyinosine. 2'-Deoxyinosine 5'-phosphate + H2O <=> Deoxyinosine + Orthophosphate (R12958, EC 3.1.3.5). Catalysed by 5'-nucleotidase: ABO_1438.
* IDP <=> ITP. ATP + IDP <=> ADP + ITP (R00722, EC 2.7.4.6). Catalysed by nucleoside-diphosphate kinase: ndk.
* dAMP <=> dADP. ATP + dAMP <=> ADP + dADP (R01547, EC 2.7.4.3). Catalysed by adenylate kinase: adk.
* dAMP => Deoxyadenosine. dAMP + H2O <=> Deoxyadenosine + Orthophosphate (R02088, EC 3.1.3.5). Catalysed by 5'-nucleotidase: ABO_1438.
* Deoxyadenosine => Deoxyinosine. Deoxyadenosine + H2O <=> Deoxyinosine + Ammonia (R02556, EC 3.5.4.4). Catalysed by adenosine deaminase: ABO_1878.

Modules complete in this genome:
* Adenine ribonucleotide biosynthesis, IMP => ADP,ATP (M00049)
* Guanine ribonucleotide biosynthesis, IMP => GDP,GTP (M00050)
* Pyrimidine ribonucleotide biosynthesis, UMP => UDP/UTP,CDP/CTP (M00052)
* Deoxyribonucleotide biosynthesis, ADP/GDP/CDP/UDP => dATP/dGTP/dCTP/dUTP (M00053)
* Pyrimidine deoxyribonucleotide biosynthesis, UDP => dTTP (M00938)
